One subsystem of CG (cumbof/muODE), a genome-scale metabolic model of an organism or community that the file does not name: 6 reactions and 7 genes.

1. ATP:D-glucosamine 6-phosphotransferase, EC 2.7.1.1, 2.7.1.2
   ATP + GLUM → H+ + ADP + D-Glucosamine phosphate  (cytosol)
   Genes: CP102272_1_447

2. D-glucosamine-6-phosphate aminohydrolase (ketol isomerizing), EC 3.5.99.6
   H2O + D-Glucosamine phosphate → NH3 + D-fructose-6-phosphate  (cytosol)
   Genes: CP102272_1_5338

3. D-glucosamine-6-phosphate aminohydrolase (ketol isomerizing), EC 3.5.99.6
   H2O + D-Glucosamine phosphate → NH3 + 6-O-phosphonato-beta-D-fructofuranose  (cytosol)
   Genes: CP102272_1_5338

4. N-Acetyl-D-glucosamine-6-phosphate amidohydrolase, EC 3.5.1.25
   H2O + N-Acetyl-D-glucosamine 6-phosphate → Acetate + D-Glucosamine phosphate  (cytosol)
   Genes: CP102272_1_1533 or CP102272_1_2132 or CP102272_1_4616

5. N-Acetyl-D-galactosamine 6-phosphate amidohydrolase, EC 3.5.1.25
   H2O + N-Acetyl-D-galactosamine 6-phosphate ⇌ Acetate + D-Galactosamine 6-phosphate  (cytosol)
   Genes: CP102272_1_1533 or CP102272_1_2132 or CP102272_1_4616

6. N-Acetyl-D-glucosamine 1-phosphate 1,6-phosphomutase, EC 5.4.2.3
   N-Acetyl-D-glucosamine 6-phosphate ⇌ N-Acetyl-D-glucosamine1-phosphate  (cytosol)
   Genes: CP102272_1_3049 or CP102272_1_4914

Subsystem: chitin derivatives degradation